One subsystem of iCN718 strain model 470.1576, a genome-scale metabolic model of Acinetobacter baumannii strain 470.1576: 14 reactions and 15 genes.

- L-Glutamine + H2O + 5-Phospho-alpha-D-ribose 1-diphosphate -> L-Glutamate + Diphosphate + 5-Phospho-beta-D-ribosylamine in the cytosol. Glutamine phosphoribosyldiphosphate amidotransferase (EC 2.4.2.14), encoded by ABAYE1280.
- ATP C10H12N5O13P3 + Glycine + 5-Phospho-beta-D-ribosylamine <-> ADP C10H12N5O10P2 + N1-(5-Phospho-D-ribosyl)glycinamide + 2 H+ + Phosphate in the cytosol. Phosphoribosylamine---glycine ligase (EC 6.3.4.13), encoded by ABAYE1366.
- 10-Formyltetrahydrofolate + N1-(5-Phospho-D-ribosyl)glycinamide -> N2-Formyl-N1-(5-phospho-D-ribosyl)glycinamide + H+ + 5,6,7,8-Tetrahydrofolate in the cytosol. Phosphoribosylglycinamide formyltransferase (EC 2.1.2.2), encoded by ABAYE0888 or ABAYE2179.
- ATP C10H12N5O13P3 + N2-Formyl-N1-(5-phospho-D-ribosyl)glycinamide + L-Glutamine + H2O -> ADP C10H12N5O10P2 + 2-(Formamido)-N1-(5-phospho-D-ribosyl)acetamidine + L-Glutamate + H+ + Phosphate in the cytosol. Phosphoribosylformylglycinamidine synthase (EC 6.3.5.3), encoded by ABAYE0912.
- ATP C10H12N5O13P3 + 2-(Formamido)-N1-(5-phospho-D-ribosyl)acetamidine -> ADP C10H12N5O10P2 + 5-amino-1-(5-phospho-D-ribosyl)imidazole + Phosphate in the cytosol. Phosphoribosylformylglycinamidine cyclo-ligase (EC 6.3.3.1), encoded by ABAYE0889.
- 5-amino-1-(5-phospho-D-ribosyl)imidazole + ATP C10H12N5O13P3 + CO2 + H2O -> 5-amino-1-(5-phospho-D-ribosyl)imidazole-4-carboxylate + ADP C10H12N5O10P2 + 2 H+ + Phosphate in the cytosol. Phosphoribosylaminoimidazole carboxylase  ATP dependent, encoded by ABAYE3871 and ABAYE3872.
- 5-amino-1-(5-phospho-D-ribosyl)imidazole-4-carboxylate + L-Aspartate + ATP C10H12N5O13P3 <-> (S)-2-[5-Amino-1-(5-phospho-D-ribosyl)imidazole-4-carboxamido]succinate + ADP C10H12N5O10P2 + H+ + Phosphate in the cytosol. Phosphoribosylaminoimidazolesuccinocarboxamide synthase (EC 6.3.2.6), encoded by ABAYE0056.
- (S)-2-[5-Amino-1-(5-phospho-D-ribosyl)imidazole-4-carboxamido]succinate <-> 5-Amino-1-(5-Phospho-D-ribosyl)imidazole-4-carboxamide + Fumarate in the cytosol. Adenylosuccinate lyase (EC 4.3.2.2), encoded by ABAYE1039.
- 10-Formyltetrahydrofolate + 5-Amino-1-(5-Phospho-D-ribosyl)imidazole-4-carboxamide <-> 5-Formamido-1-(5-phospho-D-ribosyl)imidazole-4-carboxamide + 5,6,7,8-Tetrahydrofolate in the cytosol. Phosphoribosylaminoimidazolecarboxamide formyltransferase (EC 2.1.2.3), encoded by ABAYE1367.
- H2O + IMP <-> 5-Formamido-1-(5-phospho-D-ribosyl)imidazole-4-carboxamide in the cytosol. IMP cyclohydrolase (EC 2.1.2.3, 3.5.4.10), encoded by ABAYE1367.
- N6-(1,2-Dicarboxyethyl)-AMP <-> AMP C10H12N5O7P + Fumarate in the cytosol. Adenylsuccinate lyase (EC 4.3.2.2), encoded by ABAYE1039.
- L-Aspartate + GTP C10H12N5O14P3 + IMP -> N6-(1,2-Dicarboxyethyl)-AMP + GDP C10H12N5O11P2 + 2 H+ + Phosphate in the cytosol. Adenylosuccinate synthase (EC 6.3.4.4), encoded by ABAYE2592.
- H2O + IMP + NAD+ -> H+ + NADH + Xanthosine 5'-phosphate in the cytosol. IMP dehydrogenase (EC 1.1.1.205), encoded by ABAYE0166.
- ATP C10H12N5O13P3 + L-Glutamine + H2O + Xanthosine 5'-phosphate -> AMP C10H12N5O7P + L-Glutamate + GMP C10H12N5O8P + 2 H+ + Diphosphate in the cytosol. GMP synthase (EC 6.3.5.2), encoded by ABAYE1456 or ABAYE3740.

Genes: ABAYE1280, ABAYE1366, ABAYE0888, ABAYE2179, ABAYE0912, ABAYE0889, ABAYE3871, ABAYE3872, ABAYE0056, ABAYE1039, ABAYE1367, ABAYE2592, ABAYE0166, ABAYE1456, ABAYE3740

Subsystem: Purine metabolism (De novo)